A KEGG organism pathway
Organism: Bradyrhizobium xenonodulans (Prokaryotes > Bacteria > Alphaproteobacteria > Bradyrhizobium)
Projected from a reference pathway through KEGG orthologs, so not all of it need apply to this organism.
Only part of this genome's gene assignments is listed here.

## Reaction sequence 1 (genes listed for only part of it)
Step 1: Pyruvate => (S)-2-Acetolactate. (S)-2-Acetolactate + CO2 <=> 2 Pyruvate (R00226, EC 2.2.1.6). Catalysed by acetolactate synthase I/II/III large subunit: I3J27_06665, I3J27_09825, I3J27_11135, I3J27_16255, I3J27_25975, I3J27_27985, I3J27_29650; acetolactate synthase I/III small subunit: ilvN (I3J27_27980).
Step 2: (S)-2-Acetolactate <=> 3-Hydroxy-3-methyl-2-oxobutanoic acid (R05071, EC 1.1.1.86). Catalysed by ketol-acid reductoisomerase: ilvC (I3J27_27960).
Step 3: 3-Hydroxy-3-methyl-2-oxobutanoic acid => (R)-2,3-Dihydroxy-3-methylbutanoate. (R)-2,3-Dihydroxy-3-methylbutanoate + NADP+ <=> 3-Hydroxy-3-methyl-2-oxobutanoic acid + NADPH + H+ (R04440, EC 1.1.1.86). Catalysed by ketol-acid reductoisomerase: ilvC.
Alternative to steps 2-3: (S)-2-Acetolactate => (R)-2,3-Dihydroxy-3-methylbutanoate. (R)-2,3-Dihydroxy-3-methylbutanoate + NADP+ <=> (S)-2-Acetolactate + NADPH + H+ (R04439, EC 1.1.1.86). Catalysed by ketol-acid reductoisomerase: ilvC.
Step 4: (R)-2,3-Dihydroxy-3-methylbutanoate => 3-Methyl-2-oxobutanoic acid. (R)-2,3-Dihydroxy-3-methylbutanoate <=> 3-Methyl-2-oxobutanoic acid + H2O (R04441, EC 4.2.1.9). Catalysed by dihydroxy-acid dehydratase: ilvD (I3J27_19305), ilvD (I3J27_20170), ilvD (I3J27_26440).
Step 5: 3-Methyl-2-oxobutanoic acid <=> L-Valine. Reaction R01214.
Step 6: New starting compound: 2-Oxobutanoate => (S)-2-Aceto-2-hydroxybutanoate. Pyruvate + 2-Oxobutanoate <=> (S)-2-Aceto-2-hydroxybutanoate + CO2 (R08648, EC 2.2.1.6). Catalysed by acetolactate synthase I/II/III large subunit: I3J27_06665, I3J27_09825, I3J27_11135, I3J27_16255, I3J27_25975, I3J27_27985, I3J27_29650; acetolactate synthase I/III small subunit: ilvN.
Step 7: (S)-2-Aceto-2-hydroxybutanoate <=> (R)-3-Hydroxy-3-methyl-2-oxopentanoate (R05069, EC 1.1.1.86). Catalysed by ketol-acid reductoisomerase: ilvC.
Step 8: (R)-3-Hydroxy-3-methyl-2-oxopentanoate => (R)-2,3-Dihydroxy-3-methylpentanoate. (R)-2,3-Dihydroxy-3-methylpentanoate + NADP+ <=> (R)-3-Hydroxy-3-methyl-2-oxopentanoate + NADPH + H+ (R05068, EC 1.1.1.86). Catalysed by ketol-acid reductoisomerase: ilvC.
Step 9: (R)-2,3-Dihydroxy-3-methylpentanoate => (S)-3-Methyl-2-oxopentanoic acid. (R)-2,3-Dihydroxy-3-methylpentanoate <=> (S)-3-Methyl-2-oxopentanoic acid + H2O (R05070, EC 4.2.1.9). Catalysed by dihydroxy-acid dehydratase: ilvD.
Step 10: (S)-3-Methyl-2-oxopentanoic acid <=> L-Isoleucine. Reaction R02199.

## Reaction sequence 2
Step 1: Oxaloacetate + Acetyl-CoA => Citrate. Citrate + CoA <=> Acetyl-CoA + H2O + Oxaloacetate (R00351, EC 2.3.3.1). Catalysed by citrate synthase: I3J27_02920, I3J27_02925, gltA (I3J27_20520).
Step 2: Citrate => Isocitrate. Citrate <=> cis-Aconitate + H2O (R01325, EC 4.2.1.3). Catalysed by aconitate hydratase: acnA (I3J27_01880). Then: Isocitrate <=> cis-Aconitate + H2O (R01900, EC 4.2.1.3). Catalysed by aconitate hydratase: acnA. Alternatively: Citrate <=> Isocitrate (R01324, EC 4.2.1.3). Catalysed by aconitate hydratase: acnA.
Step 3: Isocitrate => 2-Oxoglutarate. Isocitrate + NADP+ <=> Oxalosuccinate + NADPH + H+ (R01899, EC 1.1.1.42). Catalysed by isocitrate dehydrogenase: I3J27_24780. Then: Oxalosuccinate <=> 2-Oxoglutarate + CO2 (R00268, EC 1.1.1.42). Catalysed by isocitrate dehydrogenase: I3J27_24780. Alternatively: Isocitrate + NADP+ <=> 2-Oxoglutarate + CO2 + NADPH + H+ (R00267, EC 1.1.1.42). Catalysed by isocitrate dehydrogenase: I3J27_24780.

## Reaction sequence 3 (genes listed for only part of it)
Step 1: L-Glutamate => N-Acetyl-L-glutamate. Acetyl-CoA + L-Glutamate <=> CoA + N-Acetyl-L-glutamate (R00259, EC 2.3.1.1). Catalysed by glutamate N-acetyltransferase / amino-acid N-acetyltransferase: argJ (I3J27_02810).
Step 2: N-Acetyl-L-glutamate => N-Acetyl-L-glutamate 5-phosphate. ATP + N-Acetyl-L-glutamate <=> ADP + N-Acetyl-L-glutamate 5-phosphate (R02649, EC 2.7.2.8). Catalysed by acetylglutamate kinase: argB (I3J27_36970).
Step 3: N-Acetyl-L-glutamate 5-phosphate => N-Acetyl-L-glutamate 5-semialdehyde. N-Acetyl-L-glutamate 5-semialdehyde + Orthophosphate + NADP+ <=> N-Acetyl-L-glutamate 5-phosphate + NADPH + H+ (R03443, EC 1.2.1.38). Catalysed by N-acetyl-gamma-glutamyl-phosphate reductase: argC (I3J27_17935).
Step 4: N-Acetyl-L-glutamate 5-semialdehyde => N-Acetylornithine. Reaction R02283.
Step 5: N-Acetylornithine => L-Ornithine. N-Acetylornithine + H2O <=> Acetate + L-Ornithine (R00669, EC 3.5.1.16). Catalysed by acetylornithine deacetylase: I3J27_16920. Alternatively: N-Acetylornithine + L-Glutamate <=> L-Ornithine + N-Acetyl-L-glutamate (R02282, EC 2.3.1.35). Catalysed by glutamate N-acetyltransferase / amino-acid N-acetyltransferase: argJ.

## Reaction sequence 4 (genes listed for only part of it)
Step 1: 3-Methyl-2-oxobutanoic acid + Acetyl-CoA => alpha-Isopropylmalate. Reaction R01213.
Step 2: alpha-Isopropylmalate => (2R,3S)-3-Isopropylmalate. alpha-Isopropylmalate <=> 2-Isopropylmaleate + H2O (R03968, EC 4.2.1.33). Catalysed by 3-isopropylmalate/(R)-2-methylmalate dehydratase large subunit: leuC (I3J27_01780); 3-isopropylmalate/(R)-2-methylmalate dehydratase small subunit: leuD (I3J27_01745). Then: (2R,3S)-3-Isopropylmalate <=> 2-Isopropylmaleate + H2O (R04001, EC 4.2.1.33). Catalysed by 3-isopropylmalate/(R)-2-methylmalate dehydratase large subunit: leuC; 3-isopropylmalate/(R)-2-methylmalate dehydratase small subunit: leuD.
Step 3: (2R,3S)-3-Isopropylmalate => 4-Methyl-2-oxopentanoate. Reaction R04426 then R01652.

## Further reactions
(R)-2-Methylmalate => 2-Methylmaleate. (R)-2-Methylmalate <=> 2-Methylmaleate + H2O (R03896, EC 4.2.1.35). Catalysed by 3-isopropylmalate/(R)-2-methylmalate dehydratase large subunit: leuC; 3-isopropylmalate/(R)-2-methylmalate dehydratase small subunit: leuD.
2-Methylmaleate => D-erythro-3-Methylmalate. 2-Methylmaleate + H2O <=> D-erythro-3-Methylmalate (R03898, EC 4.2.1.35). Catalysed by 3-isopropylmalate/(R)-2-methylmalate dehydratase large subunit: leuC; 3-isopropylmalate/(R)-2-methylmalate dehydratase small subunit: leuD.
4-Phospho-L-aspartate => L-Aspartate 4-semialdehyde. L-Aspartate 4-semialdehyde + Orthophosphate + NADP+ <=> 4-Phospho-L-aspartate + NADPH + H+ (R02291, EC 1.2.1.11). Catalysed by aspartate-semialdehyde dehydrogenase: I3J27_19830.
Links 2-Oxoglutarate + L-Phenylalanine and L-Glutamate + Phenylpyruvate. L-Phenylalanine + 2-Oxoglutarate <=> Phenylpyruvate + L-Glutamate (R00694, EC 2.6.1.1). Catalysed by aspartate aminotransferase: I3J27_33375.
Links 2-Oxoglutarate + L-Tyrosine and L-Glutamate + 3-(4-Hydroxyphenyl)pyruvate. L-Tyrosine + 2-Oxoglutarate <=> 3-(4-Hydroxyphenyl)pyruvate + L-Glutamate (R00734, EC 2.6.1.1). Catalysed by aspartate aminotransferase: I3J27_33375.
2-Oxoglutarate => Succinyl-CoA. 2 Reduced ferredoxin + Succinyl-CoA + CO2 + 2 H+ <=> 2 Oxidized ferredoxin + 2-Oxoglutarate + CoA (R01197, EC 1.2.7.11, 1.2.7.3). Catalysed by 2-oxoglutarate/2-oxoacid ferredoxin oxidoreductase subunit alpha: I3J27_29255; 2-oxoglutarate/2-oxoacid ferredoxin oxidoreductase subunit beta: I3J27_29260.
2-Oxoglutarate => Succinyl-CoA. 2-Oxoglutarate + CoA + NAD+ <=> Succinyl-CoA + CO2 + NADH + H+ (R08549, EC 1.2.1.105). Catalysed by 2-oxoglutarate dehydrogenase E1 component: I3J27_01960; dihydrolipoyl dehydrogenase: lpdA (I3J27_01975), lpdA (I3J27_14345), lpdA (I3J27_14640), lpdA (I3J27_20240); 2-oxoglutarate dehydrogenase E2 component (dihydrolipoamide succinyltransferase): odhB (I3J27_01965).
2-Oxoadipate => Glutaryl-CoA. 2-Oxoadipate + CoA + NAD+ <=> Glutaryl-CoA + CO2 + NADH + H+ (R01933, EC 1.2.1.-). Catalysed by dihydrolipoyl dehydrogenase: lpdA; 2-oxoglutarate dehydrogenase E2 component (dihydrolipoamide succinyltransferase): odhB.
Pyruvate => Acetyl-CoA. Pyruvate + CoA + NAD+ <=> Acetyl-CoA + CO2 + NADH + H+ (R00209, EC 1.2.1.104). Catalysed by pyruvate dehydrogenase E1 component subunit alpha: pdhA (I3J27_20270); pyruvate dehydrogenase E1 component subunit beta: I3J27_20265; dihydrolipoyl dehydrogenase: lpdA.
Pyruvate => Acetyl-CoA. 2 Reduced ferredoxin + Acetyl-CoA + CO2 + 2 H+ <=> 2 Oxidized ferredoxin + Pyruvate + CoA (R01196, EC 1.2.7.11). Catalysed by 2-oxoglutarate/2-oxoacid ferredoxin oxidoreductase subunit alpha: I3J27_29255; 2-oxoglutarate/2-oxoacid ferredoxin oxidoreductase subunit beta: I3J27_29260.
3-Methyl-2-oxobutanoic acid => 2-Methylpropanoyl-CoA. 3-Methyl-2-oxobutanoic acid + CoA + NAD+ <=> 2-Methylpropanoyl-CoA + CO2 + NADH + H+ (R01210, EC 1.2.1.25). Catalysed by dihydrolipoyl dehydrogenase: lpdA; 2-oxoisovalerate dehydrogenase E2 component (dihydrolipoyl transacylase): I3J27_14350.
(S)-3-Methyl-2-oxopentanoic acid => (S)-2-Methylbutanoyl-CoA. (S)-3-Methyl-2-oxopentanoic acid + CoA + NAD+ <=> (S)-2-Methylbutanoyl-CoA + CO2 + NADH + H+ (R03171, EC 1.2.1.25). Catalysed by dihydrolipoyl dehydrogenase: lpdA; 2-oxoisovalerate dehydrogenase E2 component (dihydrolipoyl transacylase): I3J27_14350.
Oxaloacetate <=> L-Aspartate. L-Aspartate + 2-Oxoglutarate <=> Oxaloacetate + L-Glutamate (R00355, EC 2.6.1.1). Catalysed by aspartate aminotransferase: I3J27_33375.
alpha-Isopropylmalate => (2R,3S)-3-Isopropylmalate. (2R,3S)-3-Isopropylmalate <=> alpha-Isopropylmalate (R10170, EC 4.2.1.33). Catalysed by 3-isopropylmalate/(R)-2-methylmalate dehydratase large subunit: leuC; 3-isopropylmalate/(R)-2-methylmalate dehydratase small subunit: leuD.
4-Methyl-2-oxopentanoate => 3-Methylbutanoyl-CoA. 4-Methyl-2-oxopentanoate + CoA + NAD+ <=> 3-Methylbutanoyl-CoA + CO2 + NADH + H+ (R01651, EC 1.2.1.25). Catalysed by dihydrolipoyl dehydrogenase: lpdA; 2-oxoisovalerate dehydrogenase E2 component (dihydrolipoyl transacylase): I3J27_14350.
L-Alanine <=> Pyruvate. L-Alanine + Glyoxylate <=> Pyruvate + Glycine (R00369, EC 2.6.1.44). Catalysed by alanine-glyoxylate transaminase / serine-glyoxylate transaminase / serine-pyruvate transaminase: I3J27_02345, I3J27_26200, I3J27_26210.
2-(2'-Methylthio)ethylmalic acid <=> 3-(2'-Methylthio)ethylmalic acid (R08620, EC 4.2.1.170). Catalysed by 3-isopropylmalate/(R)-2-methylmalate dehydratase large subunit: leuC.
2-(3'-Methylthio)propylmalic acid <=> 3-(3'-Methylthio)propylmalic acid (R08624, EC 4.2.1.170). Catalysed by 3-isopropylmalate/(R)-2-methylmalate dehydratase large subunit: leuC.
2-(4'-Methylthio)butylmalic acid <=> 3-(4'-Methylthio)butylmalic acid (R08628, EC 4.2.1.170). Catalysed by 3-isopropylmalate/(R)-2-methylmalate dehydratase large subunit: leuC.
2-(5'-Methylthio)pentylmalic acid <=> 3-(5'-Methylthio)pentylmalic acid (R08634, EC 4.2.1.170). Catalysed by 3-isopropylmalate/(R)-2-methylmalate dehydratase large subunit: leuC.
2-(6'-Methylthio)hexylmalic acid <=> 3-(6'-Methylthio)hexylmalic acid (R08641, EC 4.2.1.170). Catalysed by 3-isopropylmalate/(R)-2-methylmalate dehydratase large subunit: leuC.
2-(7'-Methylthio)heptylmalic acid <=> 3-(7'-Methylthio)heptylmalic acid (R08645, EC 4.2.1.170). Catalysed by 3-isopropylmalate/(R)-2-methylmalate dehydratase large subunit: leuC.

This pathway is 2-Oxocarboxylic acid metabolism - Bradyrhizobium xenonodulans.
KEGG pathway bxn01210
Class: Pathway map

## Modules complete in this genome
Valine/isoleucine biosynthesis, pyruvate => valine / 2-oxobutanoate => isoleucine (M00019)
Ornithine biosynthesis, glutamate => ornithine (M00028)
Citrate cycle, first carbon oxidation, oxaloacetate => 2-oxoglutarate (M00010)
Citrate cycle, second carbon oxidation, 2-oxoglutarate => oxaloacetate (M00011)
Leucine biosynthesis, 2-oxoisovalerate => 2-oxoisocaproate (M00432)
